One subsystem of Hyphomicrobium-nitrativorans (paromita98/RECONSTRUCTION-OF-GENOME-SCALE-METABOLIC-MODEL), a genome-scale metabolic model of Hyphomicrobium nitrativorans: 3 reactions and 8 genes.

reaction | equation | compartment | EC | gene rule | PMID
pyruvate:thiamin diphosphate acetaldehydetransferase (decarboxylating) | Pyruvate + H+ + TPP => CO2 + 2-Hydroxyethyl-ThPP | cytosol | 1.2.4.1 | (NC_022997_1_2274862_2275782 or NC_022997_1_304449_306038) and NC_022997_1_2805689_2803992 | -
Acetaldehyde:NADP+ oxidoreductase | H2O + NADP + Acetaldehyde => 2 H+ + NADPH + Acetate | cytosol | 1.2.1.4 | NC_022997_1_1481154_1479730 or NC_022997_1_2173854_2172439 or NC_022997_1_2652121_2653641 | -
6-Oxohexanoate:NADP oxidoreductase | H2O + NADP + 6-Oxohexanoate <=> 2 H+ + NADPH + Adipate | cytosol | 1.2.1.4 | NC_022997_1_1481145_1479736 or NC_022997_1_2173863_2172448 or NC_022997_1_2652121_2653641 | -

Subsystem: pyruvate fermentation to acetate VIII